A KEGG organism pathway
Organism: Escherichia coli P12b (Prokaryotes > Bacteria > Enterobacteria > Escherichia)
Projected from a reference pathway through KEGG orthologs, so not all of it need apply to this organism.

## Reactions
1D-myo-Inositol 3-phosphate => myo-Inositol. 1D-myo-Inositol 3-phosphate + H2O <=> myo-Inositol + Orthophosphate (R01187, EC 3.1.3.25). Catalysed by myo-inositol-1(or 4)-monophosphatase: suhB (P12B_c2633).
Inositol 1-phosphate => myo-Inositol. Inositol 1-phosphate + H2O <=> myo-Inositol + Orthophosphate (R01185, EC 3.1.3.25). Catalysed by myo-inositol-1(or 4)-monophosphatase: suhB.
Glycerone phosphate => D-Glyceraldehyde 3-phosphate. D-Glyceraldehyde 3-phosphate <=> Glycerone phosphate (R01015, EC 5.3.1.1). Catalysed by triosephosphate isomerase (TIM): tpiA (P12B_c4035).
myo-Inositol 4-phosphate => myo-Inositol. myo-Inositol 4-phosphate + H2O <=> myo-Inositol + Orthophosphate (R01186, EC 3.1.3.25). Catalysed by myo-inositol-1(or 4)-monophosphatase: suhB.
Phytic acid => Inositol 1,2,3,5,6-pentakisphosphate. Phytic acid + H2O <=> Inositol 1,2,3,5,6-pentakisphosphate + Orthophosphate (R03372, EC 3.1.3.26). Catalysed by 4-phytase / acid phosphatase: appA (P12B_c0967).

Name of this pathway: Inositol phosphate metabolism - Escherichia coli P12b
KEGG pathway elp00562
Class: Metabolism > Carbohydrate metabolism
